# Cardiolipin Biosynthesis CL(20:4(5Z,8Z,11Z,14Z)/20:5(5Z,8Z,11Z,14Z,17Z)/16:1(9Z)/20:5(5Z,8Z,11Z,14Z,17Z)) (SMP0251924)

Organism: Homo sapiens
Category: Metabolite Pathway / Metabolic

## Reactions among these elements
1. Dihydroxyacetone phosphate + NADH => Glycerol 3-phosphate + NAD; enzyme: Glycerol-3-phosphate dehydrogenase [NAD(+)], cytoplasmic (GPD1)
2. CDP-DG(20:4(5Z,8Z,11Z,14Z)/20:5(5Z,8Z,11Z,14Z,17Z)) + Glycerol 3-phosphate => PGP(20:4(5Z,8Z,11Z,14Z)/20:5(5Z,8Z,11Z,14Z,17Z)) + Cytidine monophosphate; enzyme: CDP-diacylglycerol--glycerol-3-phosphate 3-phosphatidyltransferase, mitochondrial
3. Arachidonyl-CoA + Glycerol 3-phosphate => Coenzyme A + LysoPA(20:4(5Z,8Z,11Z,14Z)/0:0); enzyme: Glycerol-3-phosphate acyltransferase (GPAM)
4. LysoPA(20:4(5Z,8Z,11Z,14Z)/0:0) + Eicosapentaenoyl-CoA => Coenzyme A + PA(20:4(5Z,8Z,11Z,14Z)/20:5(5Z,8Z,11Z,14Z,17Z)); enzyme: 1-Acyl-sn-glycerol-3-phosphate acyltransferase epsilon

## Proteins
Glycerol-3-phosphate dehydrogenase [NAD(+)], cytoplasmic (GPD1, P21695); 1-Acyl-sn-glycerol-3-phosphate acyltransferase epsilon (AGPAT5, Q9NUQ2); Phosphatidate cytidylyltransferase 2 (CDS2, O95674); CDP-diacylglycerol--glycerol-3-phosphate 3-phosphatidyltransferase, mitochondrial (PGS1, Q32NB8); Phosphatidylglycerophosphatase and protein-tyrosine phosphatase 1 (PTPMT1, Q8WUK0); Cardiolipin synthase (CRLS1, Q9UJA2); Glycerol-3-phosphate acyltransferase

## Genes in the diagram
GPAM

## Metabolites
Arachidonyl-CoA; CDP-DG(16:1(9Z)/20:5(5Z,8Z,11Z,14Z,17Z)); CDP-DG(20:4(5Z,8Z,11Z,14Z)/20:5(5Z,8Z,11Z,14Z,17Z)); Coenzyme A; Cytidine monophosphate; Cytidine triphosphate; Dihydroxyacetone phosphate; Eicosapentaenoyl-CoA; Glycerol 3-phosphate; Hydrogen Ion; LysoPA(20:4(5Z,8Z,11Z,14Z)/0:0); NAD; NADH; PA(20:4(5Z,8Z,11Z,14Z)/20:5(5Z,8Z,11Z,14Z,17Z)); PG(16:0/16:0); PGP(20:4(5Z,8Z,11Z,14Z)/20:5(5Z,8Z,11Z,14Z,17Z)); Phosphate; Pyrophosphate; Water

## Description
Cardiolipin (CL) is an important component of the inner mitochondrial membrane where it constitutes about 20% of the total lipid composition. It is essential for the optimal function of numerous enzymes that are involved in mitochondrial energy metabolism (Wikipedia). Cardiolipin biosynthesis occurs mainly in the mitochondria, but there also exists an alternative synthesis route for CDP-diacylglycerol that takes place in the endoplasmic reticulum. This second route may supplement this pathway. All membrane-localized enzymes are coloured dark green in the image. First, dihydroxyacetone phosphate (or glycerone phosphate) from glycolysis is used by the cytosolic enzyme glycerol-3-phosphate dehydrogenase [NAD(+)] to synthesize sn-glycerol 3-phosphate. Second, the mitochondrial outer membrane enzyme glycerol-3-phosphate acyltransferase esterifies an acyl-group to the sn-1 position of sn-glycerol 3-phosphate to form 1-acyl-sn-glycerol 3-phosphate (lysophosphatidic acid or LPA). Third, the enzyme 1-acyl-sn-glycerol-3-phosphate acyltransferase converts LPA into phosphatidic acid (PA or 1,2-diacyl-sn-glycerol 3-phosphate) by esterifying an acyl-group to the sn-2 position of the glycerol backbone. PA is then transferred to the inner mitochondrial membrane to continue cardiolipin synthesis. Fourth, magnesium-dependent phosphatidate cytidylyltransferase catalyzes the conversion of PA into CDP-diacylglycerol. Fifth, CDP-diacylglycerol--glycerol-3-phosphate 3-phosphatidyltransferase synthesizes phosphatidylglycerophosphate (PGP). Sixth, phosphatidylglycerophosphatase and protein-tyrosine phosphatase dephosphorylates PGP to form phosphatidylglycerol (PG). Last, cardiolipin synthase catalyzes the synthesis of cardiolipin by transferring a phosphatidyl group from a second CDP-diacylglycerol to PG. It requires a divalent metal cation cofactor.

## References
PMID 16678169, PMID 21173190, PMID 22409430, PMID 18238778, PMID 16460752, PMID 24549054, PMID 7772607, PMID 14702039, PMID 17974005